Generated by homology with MetaCyc database (JunGeng/Microbiota-D3), a genome-scale metabolic model of Phocaeicola vulgatus ATCC 8482: subsystems with one or two reactions (part 5 of 5)

L-lyxose degradation
1. L-ribulose-5-phosphate 4-epimerase, EC 5.1.3.4
   L-ribulose 5-phosphate ⇌ D-xylulose 5-phosphate  (system)
   Genes: BVU_RS11675
2. L-lyxose isomerase
   beta-L-lyxopyranose ⇌ L-xylulose  (system)
   Genes: BVU_RS03025

5,6-dimethylbenzimidazole biosynthesis I (aerobic)
1. riboflavin kinase, EC 2.7.1.26
   ATP + riboflavin → ADP + FMN + H+  (system)
   Genes: BVU_RS06580

roseoflavin biosynthesis
1. riboflavin kinase, EC 2.7.1.26
   ATP + riboflavin → ADP + FMN + H+  (system)
   Genes: BVU_RS06580

oleandomycin activation/inactivation
1. glucosyl-oleandomycin-exporting ATPase, EC 7.6.2.2
   ATP + H2O → ADP + H+ + phosphate  (system)
   Genes: ettA or BVU_RS01565 or BVU_RS10290 or abc-f

shinorine biosynthesis
1. desmethyl-4-deoxygadusol methyltransferase
   (S)-demethyl-4-deoxygadusol + S-Adenosyl-L-methionine → S-adenosyl-L-homocysteine + (S)-4-deoxygadusol + H+  (system)
   Genes: BVU_RS04435
   Evidence: PMID 20813918
2. desmethyl-4-deoxygadusol methyltransferase
   (R)-demethyl-4-deoxygadusol + S-Adenosyl-L-methionine → S-adenosyl-L-homocysteine + (R)-4-deoxygadusol + H+  (system)
   Genes: BVU_RS04435
   Evidence: PMID 20813918

Arg/N-end rule pathway (eukaryotic)
1. Nalpha-acetyl-L-methionine-peptidase, EC 3.4.19.1
   Ac-Met-Gln residue + H2O → N-acetyl-L-methionine + (2S)-5-amino-2-ammonio-5-oxopentanoyl  (system)
   Genes: dpp5
2. Nalpha-acetyl-L-methionine-peptidase, EC 3.4.19.1
   N-Ac-L-methionyl-L-asparaginyl-Protein + H2O → N-acetyl-L-methionine + (2S)-2,4-diamino-4-oxobutanoyl  (system)
   Genes: dpp5

D-arabitol degradation
1. D-xylulokinase;xylulose kinase;D-xyulokinase;D-xylulose kinase, EC 2.7.1.17
   ATP + D-xylulose → ADP + H+ + D-xylulose 5-phosphate  (system)
   Genes: BVU_RS19820

D-xylose degradation I
1. D-xylose isomerase, EC 5.3.1.5
   Xylose ⇌ D-xylulose  (system)
   Genes: xylA
2. D-xylulokinase;xylulose kinase;D-xyulokinase;D-xylulose kinase, EC 2.7.1.17
   ATP + D-xylulose → ADP + H+ + D-xylulose 5-phosphate  (system)
   Genes: BVU_RS19820

xylitol degradation
1. D-xylulokinase;xylulose kinase;D-xyulokinase;D-xylulose kinase, EC 2.7.1.17
   ATP + D-xylulose → ADP + H+ + D-xylulose 5-phosphate  (system)
   Genes: BVU_RS19820

xanthine and xanthosine salvage
1. xanthosine phosphorylase;purine nucleoside phosphorylase, EC 2.4.2.1
   phosphate + xanthosine → alpha-D-ribose-1-phosphate + xanthine  (system)
   Genes: BVU_RS08145
   Evidence: PMID 11337031, 12180982

UDP-alpha-D-glucuronate biosynthesis (from UDP-glucose)
1. UDP-glucose 6-dehydrogenase;UDP-glucose dehydrogenase, EC 1.1.1.22
   UDP-alpha-D-glucose + 2 NAD+ + H2O → 2 NADH + 3 H+ + UDP-alpha-D-glucuronate  (system)
   Genes: BVU_RS15905

teichuronic acid biosynthesis (B. subtilis 168)
1. UDP-glucose 6-dehydrogenase;UDP-glucose dehydrogenase, EC 1.1.1.22
   UDP-alpha-D-glucose + 2 NAD+ + H2O → 2 NADH + 3 H+ + UDP-alpha-D-glucuronate  (system)
   Genes: BVU_RS15905
2. UDP-N-acetylglucosamine C4-epimerase;UDP-N-acetylgalactosamine 4-epimerase;UDP-N-acetylglucosamine 4-epimerase;UDP-N-acetylglucosamine 4'-epimerase;UDP-N-acetyl-glucosamine 4-epimerase, EC 5.1.3.7
   UDP-N-acetyl-alpha-D-glucosamine ⇌ UDP-N-acetyl-alpha-D-galactosamine  (system)
   Genes: galE

UDP-N-acetyl-alpha-D-mannosaminouronate biosynthesis
1. UDP-N-acetylglucosamine 2-epimerase;UDP-N-acetyl glucosamine 2-epimerase, EC 5.1.3.14
   UDP-N-acetyl-alpha-D-glucosamine ⇌ UDP-N-acetyl-alpha-D-mannosamine  (system)
   Genes: wecB or wecB
2. UDP-N-acetyl-D-mannosamine dehydrogenase, EC 1.1.1.336
   2 NAD+ + UDP-N-acetyl-alpha-D-mannosamine + H2O → 2 NADH + 3 H+ + UDP-N-acetyl-alpha-D-mannosaminuronate  (system)
   Genes: wecC

UDP-alpha-D-galactose biosynthesis
1. UDP-glucose 4-epimerase;UDP-galactose 4-epimerase;UDP-D-glucose/UDP-D-galactose 4-epimerase;UDP-glucose-4-epimerase, EC 5.1.3.2
   UDP-alpha-D-glucose ⇌ UDP-alpha-D-galactose  (system)
   Genes: galE

colanic acid building blocks biosynthesis
1. UDP-glucose 4-epimerase;UDP-galactose 4-epimerase;UDP-D-glucose/UDP-D-galactose 4-epimerase;UDP-glucose-4-epimerase, EC 5.1.3.2
   UDP-alpha-D-glucose ⇌ UDP-alpha-D-galactose  (system)
   Genes: galE

UDP-N-acetyl-D-galactosamine biosynthesis I
1. UDP-N-acetylglucosamine C4-epimerase;UDP-N-acetylgalactosamine 4-epimerase;UDP-N-acetylglucosamine 4-epimerase;UDP-N-acetylglucosamine 4'-epimerase;UDP-N-acetyl-glucosamine 4-epimerase, EC 5.1.3.7
   UDP-N-acetyl-alpha-D-glucosamine ⇌ UDP-N-acetyl-alpha-D-galactosamine  (system)
   Genes: galE

UDP-alpha-D-xylose biosynthesis
1. UDP-glucuronate decarboxylase;UDP-D-xylose synthase;UDP-xylose synthase, EC 4.1.1.35
   H+ + UDP-alpha-D-glucuronate → CO2 + UDP-alpha-D-xylose  (system)
   Genes: BVU_RS19980

propane degradation I
1. isopropanol dehydrogenase;propan-2-ol dehydrogenase
   propan-2-ol + NAD+ ⇌ acetone + NADH + H+  (system)
   Genes: BVU_RS18900

propane degradation II
1. isopropanol dehydrogenase;propan-2-ol dehydrogenase
   propan-2-ol + NAD+ ⇌ acetone + NADH + H+  (system)
   Genes: BVU_RS18900

NAD biosynthesis from 2-amino-3-carboxymuconate semialdehyde
1. quinolinate phosphoribosyl transferase (decarboxylating);quinolinate phosphoribosyltransferase (decarboxylating);nicotinate-nucleotide pyrophosphorylase, EC 2.4.2.19
   2 H+ + 5-phospho-alpha-D-ribose 1-diphosphate + quinolinate → CO2 + beta-nicotinate D-ribonucleotide + diphosphate  (system)
   Genes: nadC
2. glutamine-dependent NAD(+) synthetase;glutamine-dependent NAD synthase;NAD synthetase (glutamine dependent);NAD+ synthetase, glutamine dependent, EC 6.3.5.1
   ATP + nicotinate adenine dinucleotide + L-glutamine + H2O → AMP + L-glutamate + NAD+ + diphosphate + H+  (system)
   Genes: BVU_RS11900

rutin degradation
1. quercetin 2,3-dioxygenase, EC 1.13.11.24
   quercetin + oxygen → 2-protocatechuoylphloroglucinolcarboxylate + carbon monoxide  (system)
   Genes: BVU_RS13165

pyruvate fermentation to ethanol I
1. pyruvate formate-lyase;pyruvate formate lyase, EC 2.3.1.54
   acetyl-CoA + formate ⇌ CoA + pyruvate  (system)
   Genes: pflB

Methanobacterium thermoautotrophicum biosynthetic metabolism
1. pyruvate carboxylase, EC 6.4.1.1
   ATP + hydrogencarbonate + pyruvate → ADP + oxaloacetate + H+ + phosphate  (system)
   Genes: accC or accC or BVU_RS16820 or BVU_RS10010

L-arginine degradation VI (arginase 2 pathway)
1. pyrroline-5-carboxylate reductase;PCA reductase, EC 1.5.1.2
   (S)-1-pyrroline-5-carboxylate + NADH-P-OR-NOP + 2 H+ → NAD(P)+ + L-proline  (system)
   Genes: proC
2. ornithine aminotransferase;ornithine delta-transaminase;ornithine delta-aminotransferase;ornithine-delta-aminotransferase, EC 2.6.1.13
   2-oxoglutarate + L-ornithine ⇌ L-glutamate + L-glutamate-5-semialdehyde  (system)
   Genes: rocD

L-ornithine degradation II (Stickland reaction)
1. pyrroline-5-carboxylate reductase;PCA reductase, EC 1.5.1.2
   (S)-1-pyrroline-5-carboxylate + NADH-P-OR-NOP + 2 H+ → NAD(P)+ + L-proline  (system)
   Genes: proC
2. ornithine aminotransferase;ornithine delta-transaminase;ornithine delta-aminotransferase;ornithine-delta-aminotransferase, EC 2.6.1.13
   2-oxoglutarate + L-ornithine ⇌ L-glutamate + L-glutamate-5-semialdehyde  (system)
   Genes: rocD

L-proline biosynthesis II (from arginine)
1. pyrroline-5-carboxylate reductase;PCA reductase, EC 1.5.1.2
   (S)-1-pyrroline-5-carboxylate + NADH-P-OR-NOP + 2 H+ → NAD(P)+ + L-proline  (system)
   Genes: proC
2. ornithine aminotransferase;ornithine delta-transaminase;ornithine delta-aminotransferase;ornithine-delta-aminotransferase, EC 2.6.1.13
   2-oxoglutarate + L-ornithine ⇌ L-glutamate + L-glutamate-5-semialdehyde  (system)
   Genes: rocD

glycogen biosynthesis III (from alpha-maltose 1-phosphate)
1. trehalose-6-phosphate phosphatase, EC 3.1.3.12
   alpha,alpha-trehalose 6-phosphate + H2O → phosphate + alpha,alpha-trehalose  (system)
   Genes: BVU_RS16395
2. phosphoglucomutase;alpha-phosphoglucomutase, EC 5.4.2.2
   alpha-D-glucopyranose 1-phosphate ⇌ D-glucose-6-phosphate  (system)
   Genes: BVU_RS19070

trehalose biosynthesis I
1. trehalose-6-phosphate synthase;UDP-glucose:D-glucose-6-phosphate 1-alpha-D-glucosyltransferase, EC 2.4.1.15
   UDP-alpha-D-glucose + D-glucose-6-phosphate → H+ + alpha,alpha-trehalose 6-phosphate + UDP  (system)
   Genes: BVU_RS16395
2. trehalose-6-phosphate phosphatase, EC 3.1.3.12
   alpha,alpha-trehalose 6-phosphate + H2O → phosphate + alpha,alpha-trehalose  (system)
   Genes: BVU_RS16395

trehalose biosynthesis II
1. trehalose-6-phosphate phosphatase, EC 3.1.3.12
   alpha,alpha-trehalose 6-phosphate + H2O → phosphate + alpha,alpha-trehalose  (system)
   Genes: BVU_RS16395

trehalose biosynthesis III
1. trehalose-6-phosphate phosphatase, EC 3.1.3.12
   alpha,alpha-trehalose 6-phosphate + H2O → phosphate + alpha,alpha-trehalose  (system)
   Genes: BVU_RS16395

4-amino-2-methyl-5-diphosphomethylpyrimidine biosynthesis
1. phosphomethylpyrimidine synthase, EC 4.1.99.17
   5-amino-1-(5-phospho-beta-D-ribosyl)imidazole + S-Adenosyl-L-methionine → 4-amino-2-methyl-5-(phosphooxymethyl)pyrimidine + carbon monoxide + 5'-deoxyadenosine + formate + L-methionine + 3 H+  (system)
   Genes: thiC

L-cysteine biosynthesis IX (Trichomonas vaginalis)
1. phosphoserine transaminase;phosphoserine aminotransferase;3-phosphoserine aminotransferase, EC 2.6.1.52
   2-oxoglutarate + 3-phospho-L-serine ⇌ 3-phosphooxypyruvate + L-glutamate  (system)
   Genes: serC
2. D-3-phosphoglycerate dehydrogenase, EC 1.1.1.95
   3-phospho-D-glycerate + NAD+ ⇌ 3-phosphooxypyruvate + NADH + H+  (system)
   Genes: BVU_RS16310

PRPP biosynthesis
1. ribose-phosphate pyrophosphokinase;ribose-phosphate diphosphokinase, EC 2.7.6.1
   ATP + ribose-5-phosphate ⇌ AMP + H+ + 5-phospho-alpha-D-ribose 1-diphosphate  (system)
   Genes: BVU_RS17830

L-threonine biosynthesis
1. threonine synthase, EC 4.2.3.1
   O-phospho-L-homoserine + H2O → phosphate + L-threonine  (system)
   Genes: thrC

L-threonine degradation V
1. L-threonine ammonia-lyase;threonine deaminase;threonine dehydratase;L-threonine deaminase, EC 4.3.1.19
   L-threonine → 2-oxobutanoate + ammonium  (system)
   Genes: ilvA

allopregnanolone biosynthesis
1. 5alpha-progesterone reductase;progesterone 5alpha-reductase, EC 1.3.1.22
   NADPH + progesterone + H+ → 5-alpha-pregnane-3,20-dione + NADP+  (system)
   Genes: BVU_RS09955

cardenolide biosynthesis
1. 5alpha-progesterone reductase;progesterone 5alpha-reductase, EC 1.3.1.22
   NADPH + progesterone + H+ → 5-alpha-pregnane-3,20-dione + NADP+  (system)
   Genes: BVU_RS09955

thiamine diphosphate biosynthesis IV (eukaryotes)
1. TMP diphosphorylase;thiamine-phosphate diphosphorylase;thiamine monophosphate pyrophosphorylase;thiamine phosphate synthase, EC 2.5.1.3
   4-amino-2-methyl-5-(diphosphooxymethyl)pyrimidine + H+ + 4-methyl-5-(2-phosphooxyethyl)thiazole → diphosphate + thiamine phosphate  (system)
   Genes: BVU_RS17780

thiamine formation from pyrithiamine and oxythiamine (yeast)
1. TMP diphosphorylase;thiamine-phosphate diphosphorylase;thiamine monophosphate pyrophosphorylase;thiamine phosphate synthase, EC 2.5.1.3
   4-amino-2-methyl-5-(diphosphooxymethyl)pyrimidine + H+ + 4-methyl-5-(2-phosphooxyethyl)thiazole → diphosphate + thiamine phosphate  (system)
   Genes: BVU_RS17780

thiamine salvage II
1. TMP diphosphorylase;thiamine-phosphate diphosphorylase;thiamine monophosphate pyrophosphorylase;thiamine phosphate synthase, EC 2.5.1.3
   4-amino-2-methyl-5-(diphosphooxymethyl)pyrimidine + H+ + 4-methyl-5-(2-phosphooxyethyl)thiazole → diphosphate + thiamine phosphate  (system)
   Genes: BVU_RS17780
2. thiamine-monophosphate kinase;thiamine monophosphate kinase, EC 2.7.4.16
   ATP + thiamine phosphate → ADP + thiamine diphosphate  (system)
   Genes: thiL

thiamine salvage IV (yeast)
1. TMP diphosphorylase;thiamine-phosphate diphosphorylase;thiamine monophosphate pyrophosphorylase;thiamine phosphate synthase, EC 2.5.1.3
   4-amino-2-methyl-5-(diphosphooxymethyl)pyrimidine + H+ + 4-methyl-5-(2-phosphooxyethyl)thiazole → diphosphate + thiamine phosphate  (system)
   Genes: BVU_RS17780

thiamine diphosphate biosynthesis I (E. coli)
1. thiamine-monophosphate kinase;thiamine monophosphate kinase, EC 2.7.4.16
   ATP + thiamine phosphate → ADP + thiamine diphosphate  (system)
   Genes: thiL

thiamine salvage I
1. thiamine-monophosphate kinase;thiamine monophosphate kinase, EC 2.7.4.16
   ATP + thiamine phosphate → ADP + thiamine diphosphate  (system)
   Genes: thiL

p-HBAD biosynthesis
1. O-methyl-4-O-[alpha-L-rhamnopyranosyl-(1rarr3)-2-O-methyl-alpha-L-rhamnopyranosyl]-hydroxybenzoate fucosyltransferase
   GDP-beta-L-fucose + O-methyl-4-O-[alpha-L-rhamnopyranosyl-(1rarr3)-2-O-methyl-alpha-L-rhamnopyranosyl]-hydroxybenzoate → O-methyl-4-O-[alpha-L-fucopyranosyl-(1rarr3)-alpha-L-rhamnopyranosyl-(1rarr3)-2-O-methyl-alpha-L-rhamnopyranosyl]-hydroxybenzoate + GDP + H+  (system)
   Genes: BVU_RS04520

dimycocerosyl triglycosyl phenolphthiocerol biosynthesis
1. [alpha-L-rhamnopyranosyl-(1rarr3)-2-O-methyl-alpha-L-rhamnopyranosyl] dimycocerosyl phenol-phthiocerol fucosyltransferase
   GDP-beta-L-fucose + CPD-18681 → CPD-18682 + GDP + H+  (system)
   Genes: BVU_RS04520

D-galactosamine and N-acetyl-D-galactosamine degradation
1. 6-phosphotagatose kinase;D-tagatose-6-phosphate kinase, EC 2.7.1.144
   ATP + D-tagatofuranose 6-phosphate → ADP + H+ + D-tagatofuranose 1,6-bisphosphate  (system)
   Genes: BVU_RS05270
2. tagatose-1,6-bisphosphate aldolase;D-tagatose-1,6-bisphosphate aldolase;D-tagatose-1,6-diphosphate aldolase, EC 4.1.2.40
   D-tagatofuranose 1,6-bisphosphate → glycerone phosphate + D-glyceraldehyde 3-phosphate  (system)
   Genes: BVU_RS08495

N-acetyl-D-galactosamine degradation
1. 6-phosphotagatose kinase;D-tagatose-6-phosphate kinase, EC 2.7.1.144
   ATP + D-tagatofuranose 6-phosphate → ADP + H+ + D-tagatofuranose 1,6-bisphosphate  (system)
   Genes: BVU_RS05270
2. tagatose-1,6-bisphosphate aldolase;D-tagatose-1,6-bisphosphate aldolase;D-tagatose-1,6-diphosphate aldolase, EC 4.1.2.40
   D-tagatofuranose 1,6-bisphosphate → glycerone phosphate + D-glyceraldehyde 3-phosphate  (system)
   Genes: BVU_RS08495

galactitol degradation
1. 6-phosphotagatose kinase;D-tagatose-6-phosphate kinase, EC 2.7.1.144
   ATP + D-tagatofuranose 6-phosphate → ADP + H+ + D-tagatofuranose 1,6-bisphosphate  (system)
   Genes: BVU_RS05270
2. tagatose-1,6-bisphosphate aldolase;D-tagatose-1,6-bisphosphate aldolase;D-tagatose-1,6-diphosphate aldolase, EC 4.1.2.40
   D-tagatofuranose 1,6-bisphosphate → glycerone phosphate + D-glyceraldehyde 3-phosphate  (system)
   Genes: BVU_RS08495

lactose and galactose degradation I
1. 6-phosphotagatose kinase;D-tagatose-6-phosphate kinase, EC 2.7.1.144
   ATP + D-tagatofuranose 6-phosphate → ADP + H+ + D-tagatofuranose 1,6-bisphosphate  (system)
   Genes: BVU_RS05270
2. tagatose-1,6-bisphosphate aldolase;D-tagatose-1,6-bisphosphate aldolase;D-tagatose-1,6-diphosphate aldolase, EC 4.1.2.40
   D-tagatofuranose 1,6-bisphosphate → glycerone phosphate + D-glyceraldehyde 3-phosphate  (system)
   Genes: BVU_RS08495

ethylene biosynthesis III (microbes)
1. superoxide dismutase, EC 1.15.1.1
   2 H+ + 2 superoxide → hydrogen peroxide + oxygen  (system)
   Genes: BVU_RS17765

reactive oxygen species degradation
1. superoxide dismutase, EC 1.15.1.1
   2 H+ + 2 superoxide → hydrogen peroxide + oxygen  (system)
   Genes: BVU_RS17765

superoxide radicals degradation
1. superoxide dismutase, EC 1.15.1.1
   2 H+ + 2 superoxide → hydrogen peroxide + oxygen  (system)
   Genes: BVU_RS17765

UDP-alpha-D-glucose biosynthesis I
1. phosphoglucomutase;alpha-phosphoglucomutase, EC 5.4.2.2
   alpha-D-glucopyranose 1-phosphate ⇌ D-glucose-6-phosphate  (system)
   Genes: BVU_RS19070

chitin biosynthesis
1. phosphoglucomutase;alpha-phosphoglucomutase, EC 5.4.2.2
   alpha-D-glucopyranose 1-phosphate ⇌ D-glucose-6-phosphate  (system)
   Genes: BVU_RS19070
2. phosphohexose isomerase;phosphoglucose isomerase;glucose-6-phosphate isomerase;Glucose-6-phosphate isomerase;glucose 6-phosphate isomerase, EC 5.3.1.9
   D-glucose-6-phosphate ⇌ beta-D-fructofuranose 6-phosphate  (system)
   Genes: BVU_RS20600

glycogen biosynthesis I (from ADP-D-Glucose)
1. phosphoglucomutase;alpha-phosphoglucomutase, EC 5.4.2.2
   alpha-D-glucopyranose 1-phosphate ⇌ D-glucose-6-phosphate  (system)
   Genes: BVU_RS19070

glycogen degradation II
1. phosphoglucomutase;alpha-phosphoglucomutase, EC 5.4.2.2
   alpha-D-glucopyranose 1-phosphate ⇌ D-glucose-6-phosphate  (system)
   Genes: BVU_RS19070

starch biosynthesis
1. phosphoglucomutase;alpha-phosphoglucomutase, EC 5.4.2.2
   alpha-D-glucopyranose 1-phosphate ⇌ D-glucose-6-phosphate  (system)
   Genes: BVU_RS19070
2. phosphohexose isomerase;phosphoglucose isomerase;glucose-6-phosphate isomerase;Glucose-6-phosphate isomerase;glucose 6-phosphate isomerase, EC 5.3.1.9
   D-glucose-6-phosphate ⇌ beta-D-fructofuranose 6-phosphate  (system)
   Genes: BVU_RS20600

starch degradation III
1. phosphoglucomutase;alpha-phosphoglucomutase, EC 5.4.2.2
   alpha-D-glucopyranose 1-phosphate ⇌ D-glucose-6-phosphate  (system)
   Genes: BVU_RS19070

starch degradation V
1. phosphoglucomutase;alpha-phosphoglucomutase, EC 5.4.2.2
   alpha-D-glucopyranose 1-phosphate ⇌ D-glucose-6-phosphate  (system)
   Genes: BVU_RS19070

sucrose degradation II (sucrose synthase)
1. phosphoglucomutase;alpha-phosphoglucomutase, EC 5.4.2.2
   alpha-D-glucopyranose 1-phosphate ⇌ D-glucose-6-phosphate  (system)
   Genes: BVU_RS19070
2. phosphohexose isomerase;phosphoglucose isomerase;glucose-6-phosphate isomerase;Glucose-6-phosphate isomerase;glucose 6-phosphate isomerase, EC 5.3.1.9
   D-glucose-6-phosphate ⇌ beta-D-fructofuranose 6-phosphate  (system)
   Genes: BVU_RS20600

sucrose degradation IV (sucrose phosphorylase)
1. phosphoglucomutase;alpha-phosphoglucomutase, EC 5.4.2.2
   alpha-D-glucopyranose 1-phosphate ⇌ D-glucose-6-phosphate  (system)
   Genes: BVU_RS19070
2. phosphohexose isomerase;phosphoglucose isomerase;glucose-6-phosphate isomerase;Glucose-6-phosphate isomerase;glucose 6-phosphate isomerase, EC 5.3.1.9
   D-glucose-6-phosphate ⇌ beta-D-fructofuranose 6-phosphate  (system)
   Genes: BVU_RS20600

assimilatory sulfate reduction II
1. sulfate adenylyltransferase;ATP sulfurylase, EC 2.7.7.4
   ATP + H+ + sulfate ⇌ adenosine 5'-phosphosulfate + diphosphate  (system)
   Genes: cysD or cysC or cysN

assimilatory sulfate reduction III
1. sulfate adenylyltransferase;ATP sulfurylase, EC 2.7.7.4
   ATP + H+ + sulfate ⇌ adenosine 5'-phosphosulfate + diphosphate  (system)
   Genes: cysD or cysC or cysN

dissimilatory sulfate reduction I (to hydrogen sufide))
1. sulfate adenylyltransferase;ATP sulfurylase, EC 2.7.7.4
   ATP + H+ + sulfate ⇌ adenosine 5'-phosphosulfate + diphosphate  (system)
   Genes: cysD or cysC or cysN

dissimilatory sulfate reduction II (to thiosulfate)
1. sulfate adenylyltransferase;ATP sulfurylase, EC 2.7.7.4
   ATP + H+ + sulfate ⇌ adenosine 5'-phosphosulfate + diphosphate  (system)
   Genes: cysD or cysC or cysN

sulfite oxidation III
1. sulfate adenylyltransferase;ATP sulfurylase, EC 2.7.7.4
   ATP + H+ + sulfate ⇌ adenosine 5'-phosphosulfate + diphosphate  (system)
   Genes: cysD or cysC or cysN

peptidoglycan biosynthesis I (meso-diaminopimelate containing)
1. phospho-N-acetylmuramoyl-pentapeptide-transferase, EC 2.7.8.13
   UDP-N-acetyl-alpha-D-muramoyl-L-alanyl-gamma-D-glutamyl-meso-2,6-diaminopimeloyl-D-alanyl-D-alanine + di-trans,octa-cis-undecaprenyl phosphate → undecaprenyldiphospho-N-acetylmuramoyl-L-alanyl-gamma-D-glutamyl-meso-2,6-diaminopimeloyl-D-alanyl-D-alanine + UMP  (system)
   Genes: mraY
2. N-acetylglucosaminyl transferase, EC 2.4.1.227
   undecaprenyldiphospho-N-acetylmuramoyl-L-alanyl-gamma-D-glutamyl-meso-2,6-diaminopimeloyl-D-alanyl-D-alanine + UDP-N-acetyl-alpha-D-glucosamine ⇌ ditrans,octacis-undecaprenyldiphospho-[(N-acetyl-beta-D-glucosaminyl)-(1,4)-]-N-acetyl-alpha-D-muramoyl-L-alanyl-gamma-D-glutamyl-meso-2,6-diaminopimeloyl-D-alanyl-D-alanine + H+ + UDP  (system)
   Genes: murG

beta-1,4-D-mannosyl-N-acetyl-D-glucosamine degradation
1. phosphomannomutase;phosphomannose mutase, EC 5.4.2.8
   alpha-D-mannose 1-phosphate ⇌ D-mannose-6-phosphate  (system)
   Genes: glmM
2. phosphomannose isomerase;mannose-6-phosphate isomerase, EC 5.3.1.8
   D-mannose-6-phosphate ⇌ beta-D-fructofuranose 6-phosphate  (system)
   Genes: BVU_RS13330 or BVU_RS19785

sulfoacetaldehyde degradation I
1. phosphate acetyltransferase;phosphotransacetylase, EC 2.3.1.8
   acetyl-CoA + phosphate ⇌ acetyl phosphate + CoA  (system)
   Genes: pta

sulfolactate degradation II
1. phosphate acetyltransferase;phosphotransacetylase, EC 2.3.1.8
   acetyl-CoA + phosphate ⇌ acetyl phosphate + CoA  (system)
   Genes: pta

D-sorbitol biosynthesis I
1. phosphohexose isomerase;phosphoglucose isomerase;glucose-6-phosphate isomerase;Glucose-6-phosphate isomerase;glucose 6-phosphate isomerase, EC 5.3.1.9
   D-glucose-6-phosphate ⇌ beta-D-fructofuranose 6-phosphate  (system)
   Genes: BVU_RS20600

sucrose biosynthesis III
1. phosphohexose isomerase;phosphoglucose isomerase;glucose-6-phosphate isomerase;Glucose-6-phosphate isomerase;glucose 6-phosphate isomerase, EC 5.3.1.9
   D-glucose-6-phosphate ⇌ beta-D-fructofuranose 6-phosphate  (system)
   Genes: BVU_RS20600

coenzyme A biosynthesis II (eukaryotic)
1. phosphopantothenoylcysteine decarboxylase;4'-phosphopantothenoylcysteine decarboxylase, EC 4.1.1.36
   H+ + (R)-4'-phosphopantothenoyl-L-cysteine → CO2 + 4'-phosphopantetheine  (system)
   Genes: coaBC
2. 4'-phosphopantetheine adenylyltransferase;pantetheine-phosphate adenylyltransferase;4'-phosphopantotheine adenylyltransferase, EC 2.7.7.3
   ATP + 4'-phosphopantetheine + H+ → 3'-dephospho-CoA + diphosphate  (system)
   Genes: coaD

4-aminobenzoate biosynthesis
1. 4-amino-4-deoxychorismate synthase;aminodeoxychorismate synthase, EC 2.6.1.85
   chorismate + L-glutamine ⇌ 4-amino-4-deoxychorismate + L-glutamate  (system)
   Genes: BVU_RS20500

D-cycloserine biosynthesis
1. serine acetyltransferase;serine O-acetyltransferase, EC 2.3.1.30
   acetyl-CoA + L-serine → O-acetyl-L-serine + CoA  (system)
   Genes: BVU_RS05520

L-cysteine biosynthesis VII (from S-sulfo-L-cysteine)
1. serine acetyltransferase;serine O-acetyltransferase, EC 2.3.1.30
   acetyl-CoA + L-serine → O-acetyl-L-serine + CoA  (system)
   Genes: BVU_RS05520

seleno-amino acid biosynthesis (plants)
1. serine acetyltransferase;serine O-acetyltransferase, EC 2.3.1.30
   acetyl-CoA + L-serine → O-acetyl-L-serine + CoA  (system)
   Genes: BVU_RS05520

L-arginine degradation I (arginase pathway)
1. ornithine aminotransferase;ornithine delta-transaminase;ornithine delta-aminotransferase;ornithine-delta-aminotransferase, EC 2.6.1.13
   2-oxoglutarate + L-ornithine ⇌ L-glutamate + L-glutamate-5-semialdehyde  (system)
   Genes: rocD

2'-deoxymugineic acid phytosiderophore biosynthesis
1. methionine adenosyltransferase;S-adenosylmethionine synthetase;S-adenosylmethionine synthase, EC 2.5.1.6
   ATP + L-methionine + H2O → diphosphate + phosphate + S-Adenosyl-L-methionine  (system)
   Genes: metK

L-methionine degradation I (to L-homocysteine)
1. methionine adenosyltransferase;S-adenosylmethionine synthetase;S-adenosylmethionine synthase, EC 2.5.1.6
   ATP + L-methionine + H2O → diphosphate + phosphate + S-Adenosyl-L-methionine  (system)
   Genes: metK

S-adenosyl-L-methionine biosynthesis
1. methionine adenosyltransferase;S-adenosylmethionine synthetase;S-adenosylmethionine synthase, EC 2.5.1.6
   ATP + L-methionine + H2O → diphosphate + phosphate + S-Adenosyl-L-methionine  (system)
   Genes: metK

S-adenosyl-L-methionine cycle II
1. methionine adenosyltransferase;S-adenosylmethionine synthetase;S-adenosylmethionine synthase, EC 2.5.1.6
   ATP + L-methionine + H2O → diphosphate + phosphate + S-Adenosyl-L-methionine  (system)
   Genes: metK

ethylene biosynthesis I (plants)
1. methionine adenosyltransferase;S-adenosylmethionine synthetase;S-adenosylmethionine synthase, EC 2.5.1.6
   ATP + L-methionine + H2O → diphosphate + phosphate + S-Adenosyl-L-methionine  (system)
   Genes: metK

omega-sulfo-II-dihydromenaquinone-9 biosynthesis
1. omega-hydroxy-beta-dihydromenaquinone-9  sulfotransferase
   omega-hydroxy-beta-dihydromenaquinone-9 + 3'-phosphoadenylyl-sulfate → adenosine 3',5'-bisphosphate + omega-sulfo-beta-dihydromenaquinone-9 + H+  (system)
   Genes: BVU_RS02120
   Evidence: PMID 18928249

NAD salvage pathway II (PNC IV cycle)
1. NMN amidohydrolase, EC 3.5.1.42
   beta-nicotinamide D-ribonucleotide + H2O → ammonium + beta-nicotinate D-ribonucleotide  (system)
   Genes: BVU_RS16485
2. glutamine-dependent NAD(+) synthetase;glutamine-dependent NAD synthase;NAD synthetase (glutamine dependent);NAD+ synthetase, glutamine dependent, EC 6.3.5.1
   ATP + nicotinate adenine dinucleotide + L-glutamine + H2O → AMP + L-glutamate + NAD+ + diphosphate + H+  (system)
   Genes: BVU_RS11900

aliphatic glucosinolate biosynthesis, side chain elongation cycle
1. 2-oxo-6-methylthiohexanoate aminotransferase
   Amino-Acids-20 + 6-(methylsulfanyl)-2-oxohexanoate ⇌ 2-Oxo-carboxylates + L-dihomomethionine  (system)
   Genes: BVU_RS01360

NAD salvage pathway I (PNC VI cycle)
1. glutamine-dependent NAD(+) synthetase;glutamine-dependent NAD synthase;NAD synthetase (glutamine dependent);NAD+ synthetase, glutamine dependent, EC 6.3.5.1
   ATP + nicotinate adenine dinucleotide + L-glutamine + H2O → AMP + L-glutamate + NAD+ + diphosphate + H+  (system)
   Genes: BVU_RS11900

NAD salvage pathway V (PNC V cycle)
1. glutamine-dependent NAD(+) synthetase;glutamine-dependent NAD synthase;NAD synthetase (glutamine dependent);NAD+ synthetase, glutamine dependent, EC 6.3.5.1
   ATP + nicotinate adenine dinucleotide + L-glutamine + H2O → AMP + L-glutamate + NAD+ + diphosphate + H+  (system)
   Genes: BVU_RS11900

NAD phosphorylation and dephosphorylation
1. NAD kinase;NAD(+) kinase, EC 2.7.1.23
   ATP + NAD+ → ADP + NADP+ + H+  (system)
   Genes: BVU_RS02450

NAD phosphorylation and transhydrogenation
1. NAD kinase;NAD(+) kinase, EC 2.7.1.23
   ATP + NAD+ → ADP + NADP+ + H+  (system)
   Genes: BVU_RS02450

NAD/NADP-NADH/NADPH mitochondrial interconversion (yeast)
1. NAD kinase;NAD(+) kinase, EC 2.7.1.23
   ATP + NAD+ → ADP + NADP+ + H+  (system)
   Genes: BVU_RS02450

N-acetylglucosamine degradation II
1. N-acetylglucosamine kinase;N-acetyl-D-glucosamine kinase, EC 2.7.1.59
   ATP + N-Acetyl-D-glucosamine → ADP + N-Acetyl-D-glucosamine 6-phosphate + H+  (system)
   Genes: BVU_RS00975

1D-myo-inositol hexakisphosphate biosynthesis III (Spirodela polyrrhiza)
1. inositol-3-phosphate synthase;inositol-1-phosphate synthase;1L-inositol 1-phosphate synthase;myo-inositol-3-monophosphate synthase, EC 5.5.1.4
   D-glucose-6-phosphate → 1D-myo-inositol 3-monophosphate  (system)
   Genes: BVU_RS13130

1D-myo-inositol hexakisphosphate biosynthesis IV (Dictyostelium)
1. inositol-3-phosphate synthase;inositol-1-phosphate synthase;1L-inositol 1-phosphate synthase;myo-inositol-3-monophosphate synthase, EC 5.5.1.4
   D-glucose-6-phosphate → 1D-myo-inositol 3-monophosphate  (system)
   Genes: BVU_RS13130

di-myo-inositol phosphate biosynthesis
1. inositol-3-phosphate synthase;inositol-1-phosphate synthase;1L-inositol 1-phosphate synthase;myo-inositol-3-monophosphate synthase, EC 5.5.1.4
   D-glucose-6-phosphate → 1D-myo-inositol 3-monophosphate  (system)
   Genes: BVU_RS13130

mycothiol biosynthesis
1. inositol-3-phosphate synthase;inositol-1-phosphate synthase;1L-inositol 1-phosphate synthase;myo-inositol-3-monophosphate synthase, EC 5.5.1.4
   D-glucose-6-phosphate → 1D-myo-inositol 3-monophosphate  (system)
   Genes: BVU_RS13130

myo-inositol biosynthesis
1. inositol-3-phosphate synthase;inositol-1-phosphate synthase;1L-inositol 1-phosphate synthase;myo-inositol-3-monophosphate synthase, EC 5.5.1.4
   D-glucose-6-phosphate → 1D-myo-inositol 3-monophosphate  (system)
   Genes: BVU_RS13130

phosphatidylinositol biosynthesis I (bacteria)
1. inositol-3-phosphate synthase;inositol-1-phosphate synthase;1L-inositol 1-phosphate synthase;myo-inositol-3-monophosphate synthase, EC 5.5.1.4
   D-glucose-6-phosphate → 1D-myo-inositol 3-monophosphate  (system)
   Genes: BVU_RS13130

S-methyl-5'-thioadenosine degradation I
1. 5'-methylthioadenosine nucleosidase;MTA nucleosidase, EC 3.2.2.16
   S-methyl-5'-thioadenosine + H2O → adenine + 5-(methylsulfanyl)-alpha-D-ribose  (system)
   Genes: BVU_RS04530

S-methyl-5'-thioadenosine degradation IV
1. 5'-methylthioadenosine nucleosidase;MTA nucleosidase, EC 3.2.2.16
   S-methyl-5'-thioadenosine + H2O → adenine + 5-(methylsulfanyl)-alpha-D-ribose  (system)
   Genes: BVU_RS04530

crotonyl-CoA/ethylmalonyl-CoA/hydroxybutyryl-CoA cycle (engineered)
1. methylmalonyl-CoA mutase, EC 5.4.99.2
   (R)-methylmalonyl-CoA ⇌ succinyl-CoA  (system)
   Genes: mutA or scpA

heparan sulfate degradation
1. 4-deoxy-beta-L-erythro-hex-4-enopyranuronosyl-(1,4)-D-N-sulfoglucosamine hydrolase, EC 3.2.1.56
   4-deoxy-beta-L-erythro-hex-4-enopyranuronosyl-(1,4)-D-N-sulfoglucosamine + H2O → 4-deoxy-L-threo-hex-4-enopyranuronate + N-sulfo-D-glucosamine  (system)
   Genes: BVU_RS08890 or BVU_RS00585 or BVU_RS00695
   Evidence: PMID 4730325

methanol oxidation to carbon dioxide
1. methanol dehydrogenase;formaldehyde reductase, EC 1.1.1.244
   methanol + NAD+ ⇌ formaldehyde + NADH + H+  (system)
   Genes: BVU_RS03850

methanol oxidation to formaldehyde II
1. methanol dehydrogenase;formaldehyde reductase, EC 1.1.1.244
   methanol + NAD+ ⇌ formaldehyde + NADH + H+  (system)
   Genes: BVU_RS03850

ulvan degradation
1. oligo-ulvan beta-glucuronyl hydrolase
   4-deoxy-L-threo-hex-4-enopyranosiduronate-alpha-L-rhamnopyranose 3-sulfate + H2O → 4-deoxy-L-threo-hex-4-enopyranuronate + Rha3S  (system)
   Genes: BVU_RS09055 or BVU_RS02625 or WP_080510679.1
   Evidence: PMID 24407291

heparin degradation
1. 4-deoxy-beta-L-erythro-hex-4-enopyranuronosyl-(1,4)-D-N-sulfoglucosamine 6-O-sulfate hydrolase, EC 3.2.1.56
   4-deoxy-beta-L-erythro-hex-4-enopyranuronosyl-(1,4)-D-N-sulfoglucosamine 6-O-sulfate + H2O → 4-deoxy-L-threo-hex-4-enopyranuronate + N,6-O-disulfo-D-glucosamine  (system)
   Genes: BVU_RS08890 or BVU_RS00585 or BVU_RS00695
   Evidence: PMID 4730325

D-mannose degradation
1. phosphomannose isomerase;mannose-6-phosphate isomerase, EC 5.3.1.8
   D-mannose-6-phosphate ⇌ beta-D-fructofuranose 6-phosphate  (system)
   Genes: BVU_RS13330 or BVU_RS19785

mannitol biosynthesis
1. phosphomannose isomerase;mannose-6-phosphate isomerase, EC 5.3.1.8
   D-mannose-6-phosphate ⇌ beta-D-fructofuranose 6-phosphate  (system)
   Genes: BVU_RS13330 or BVU_RS19785

mannitol degradation II
1. phosphomannose isomerase;mannose-6-phosphate isomerase, EC 5.3.1.8
   D-mannose-6-phosphate ⇌ beta-D-fructofuranose 6-phosphate  (system)
   Genes: BVU_RS13330 or BVU_RS19785

L-aspartate degradation II
1. malate dehydrogenase;malate dehydrogenase (NAD-linked);malate dehydrogenase (NAD), EC 1.1.1.37
   (S)-malate + NAD+ ⇌ NADH + oxaloacetate + H+  (system)
   Genes: BVU_RS02370 or mdh

androgen biosynthesis
1. testosterone 5alpha-reductase, EC 1.3.1.22
   NADPH + H+ + testosterone → 17-beta-hydroxy-5-alpha-androstan-3-one + NADP+  (system)
   Genes: BVU_RS09955